One subsystem of Pseudomonas_SEED_model (gregmedlock/psy_recon), a genome-scale metabolic model of an organism or community that the file does not name: 4 reactions and 4 genes.
The model file names no subsystems; reactions are grouped by the subsystem or pathway that their identifiers have in BiGG, VMH, KEGG or MetaCyc, so a group may be only a fragment of its pathway.

1. ammonium-hydroxide:NADP+ oxidoreductase, EC 1.6.6.-, 1.7.1.15, 1.7.1.4
   3 NADH + 5 H+ + Nitrite → 2 H2O + 3 NAD + NH3  (cytosol_0)
   Genes: (AAO55816.1 or AAO56740.1) and AAO56741.1 and unknown gene

2. Nitrite reductase NADPH, EC 1.7.1.4
   3 NADPH + 5 H+ + Nitrite → 2 H2O + 3 NADP + NH3  (cytosol_0)
   Genes: (AAO55816.1 or AAO56740.1) or AAO56741.1

3. Cyanate C-N-lyase, EC 4.2.1.104
   H+ + H2CO3 + Cyanate ⇌ CO2 + Carbamate  (cytosol_0)
   Genes: AAO55448.1

4. carbamate hydro-lyase, EC 3.5.1.110, 4.2.1.104
   2 H+ + Carbamate ⇌ CO2 + NH3  (cytosol_0)
   Genes: AAO55448.1

Subsystem: Nitrogen metabolism